One subsystem of KBase model GCF_000011245.1, a genome-scale metabolic model of Oceanobacillus iheyensis HTE831: 5 reactions and 8 genes.
The model file names no subsystems; reactions are grouped by the subsystem or pathway that their identifiers have in BiGG, VMH, KEGG or MetaCyc, so a group may be only a fragment of its pathway.

- H2O [cytosol] + ATP [cytosol] + Cd2+ [cytosol] -> ADP [cytosol] + Phosphate [cytosol] + H+ [cytosol] + Cd2+ [extracellular space]. Cadmium-translocating P-type ATPase (EC 3.6.3.3, 3.6.3.46, 3.A.3.-.-), encoded by OB_RS08875 and OB_RS06030.
- H2O [cytosol] + ATP [cytosol] + Phosphate [extracellular space] <-> ADP [cytosol] + 2 Phosphate [cytosol] + H+ [cytosol]. phosphate-transporting ATPase (EC 3.6.3.27, 3.A.1.7.-, 7.3.2.1), encoded by OB_RS15985 and OB_RS15975 and OB_RS15980 and OB_RS15970.
- H2O [cytosol] + ATP [cytosol] + Zn2+ [extracellular space] -> ADP [cytosol] + Phosphate [cytosol] + Zn2+ [cytosol] + H+ [cytosol]. zinc transport via ABC system (EC 3.A.1.15.-, 7.2.2.s), encoded by OB_RS12315 and OB_RS01300.
- H2O [cytosol] + ATP [cytosol] + fe3 [extracellular space] -> ADP [cytosol] + Phosphate [cytosol] + H+ [cytosol] + fe3 [cytosol]. ATP phosphohydrolase (ferric-ion-transporting) (EC 3.6.3.30, 7.2.2.e), no gene assigned.
- H2O [cytosol] + ATP [cytosol] + Hg2+ [cytosol] -> ADP [cytosol] + Phosphate [cytosol] + H+ [cytosol] + Hg2+ [extracellular space]. Mercury (Hg+2) ABC transporter, encoded by OB_RS08875 and OB_RS06030.

Genes: OB_RS08875, OB_RS06030, OB_RS15985, OB_RS15975, OB_RS15980, OB_RS15970, OB_RS12315, OB_RS01300

Subsystem: Inorganic Ion Transport and Metabolism